One subsystem of Lactobacillus salivarius strain KLF004 (Tjmoutinho/Lactobacillus), a genome-scale metabolic model of Ligilactobacillus salivarius: 8 reactions and 12 genes.
The model file names no subsystems; reactions are grouped by the subsystem or pathway that their identifiers have in BiGG, VMH, KEGG or MetaCyc, so a group may be only a fragment of its pathway.

- 2 Cytochrome c3+ + D-Lactate ⇌ Pyruvate + 2 H+ + 2 Cytochrome c2+ in the cytosol. (R)-Lactate:ferricytochrome-c 2-oxidoreductase (EC 1.1.2.4), encoded by 1624__SBML_DOTZSBML_DOT__peg_._314 or 1624__SBML_DOTZSBML_DOT__peg_._559.
- O2 + Phosphate + Pyruvate + H+ → CO2 + H2O2 + Acetylphosphate in the cytosol. Pyruvate:oxygen 2-oxidoreductase (phosphorylating) (EC 1.2.3.3), encoded by 1624__SBML_DOTZSBML_DOT__peg_._107 or 1624__SBML_DOTZSBML_DOT__peg_._2151.
- H2O + Acetylphosphate → Phosphate + Acetate + H+ in the cytosol. Acetyl phosphate phosphohydrolase (EC 3.6.1.7), encoded by 1624__SBML_DOTZSBML_DOT__peg_._847.
- NAD + D-Lactate ⇌ NADH + Pyruvate + H+ in the cytosol. (R)-Lactate:NAD+ oxidoreductase (EC 1.1.1.28), encoded by (1624__SBML_DOTZSBML_DOT__peg_._314 or 1624__SBML_DOTZSBML_DOT__peg_._559) or (1624__SBML_DOTZSBML_DOT__peg_._314 or 1624__SBML_DOTZSBML_DOT__peg_._559).
- 2 Cytochrome c3+ + L-Lactate ⇌ Pyruvate + 2 H+ + 2 Cytochrome c2+ in the cytosol. (S)-Lactate:ferricytochrome-c 2-oxidoreductase (EC 1.1.2.3), encoded by 1624__SBML_DOTZSBML_DOT__peg_._2141 or 1624__SBML_DOTZSBML_DOT__peg_._384 or 1624__SBML_DOTZSBML_DOT__peg_._968.
- Acetyl-CoA + Formate ⇌ CoA + Pyruvate in the cytosol. Acetyl-CoA:formate C-acetyltransferase (EC 2.3.1.54), encoded by 1624__SBML_DOTZSBML_DOT__peg_._543 or 1624__SBML_DOTZSBML_DOT__peg_._542.
- Oxaloacetate + H+ → CO2 + Pyruvate in the cytosol. oxaloacetate carboxy-lyase (pyruvate-forming) (EC 1.1.1.38, 1.1.1.40, 4.1.1.112), encoded by 1624__SBML_DOTZSBML_DOT__peg_._2068.
- NAD + L-Malate → NADH + CO2 + Pyruvate in the cytosol. (S)-malate:NAD+ oxidoreductase (decarboxylating) (EC 1.1.1.38, 1.1.1.39), encoded by 1624__SBML_DOTZSBML_DOT__peg_._1703.

Genes: 1624__SBML_DOTZSBML_DOT__peg_._107, 1624__SBML_DOTZSBML_DOT__peg_._2151, 1624__SBML_DOTZSBML_DOT__peg_._314, 1624__SBML_DOTZSBML_DOT__peg_._559, 1624__SBML_DOTZSBML_DOT__peg_._2068, 1624__SBML_DOTZSBML_DOT__peg_._2141, 1624__SBML_DOTZSBML_DOT__peg_._384, 1624__SBML_DOTZSBML_DOT__peg_._968, 1624__SBML_DOTZSBML_DOT__peg_._1703, 1624__SBML_DOTZSBML_DOT__peg_._847, 1624__SBML_DOTZSBML_DOT__peg_._543, 1624__SBML_DOTZSBML_DOT__peg_._542

Subsystem: Pyruvate metabolism